One subsystem of AGORA2 Staphylococcus aureus subsp aureus str JKD6008, a genome-scale metabolic model of Staphylococcus aureus subsp aureus str JKD6008, version 2.01: 4 reactions and 4 genes.

1. Adenine Phosphoribosyltransferase, EC 2.4.2.7, 2.4.2.8
   Adenine + 5-Phospho-alpha-D-ribose 1-diphosphate -> AMP + Diphosphate  (cytosol)
   Genes: SAA6008_RS08470
   Rhea 16612; KEGG R00190; MetaNetX MNXR95482

2. Guanine Phosphoribosyltransferase, EC 2.4.2.22, 2.4.2.7, 2.4.2.8
   Guanine + 5-Phospho-alpha-D-ribose 1-diphosphate -> GMP + Diphosphate  (cytosol)
   Genes: SAA6008_RS02680
   Rhea 25427; KEGG R01229; MetaNetX MNXR100409

3. Hypoxanthine Phosphoribosyltransferase (Hypoxanthine), EC 2.4.2.8
   Hypoxanthine + 5-Phospho-alpha-D-ribose 1-diphosphate -> IMP + Diphosphate  (cytosol)
   Genes: SAA6008_RS02680
   Rhea 17976; KEGG R01132; MetaNetX MNXR100752

4. uracil phosphoribosyltransferase, EC 2.4.2.9
   5-Phospho-alpha-D-ribose 1-diphosphate + uracil -> Diphosphate + UMP  (cytosol)
   Genes: (SAA6008_RS06095 or SAA6008_RS11610) and SAA6008_RS06095
   KEGG R00966; MetaNetX MNXR105142

Genes: SAA6008_RS08470, SAA6008_RS02680, SAA6008_RS06095, SAA6008_RS11610

Subsystem: Nucleotide salvage pathway